AGORA2 Enterococcus faecalis B2685: Pyrimidine catabolism
Organism: Enterococcus faecalis B2685
16 reactions and 12 genes.

- cytosine + Water + proton → Ammonium + uracil in the cytosol. Cytosine Deaminase (EC 3.5.4.1), encoded by SOI_RS09930 or SOI_RS06125 or SOI_RS06070 or SOI_RS09925. Rhea 20608; KEGG R00974; MetaNetX MNXR96927.
- hydrogenphosphate + Uridine ⇌ alpha-D-Ribose 1-phosphate + uracil in the cytosol. Pyrimidine-Nucleoside Phosphorylase (Uracil) (EC 2.4.2.2, 2.4.2.3), encoded by SOI_RS04835. Rhea 24391; KEGG R01876; MetaNetX MNXR103377.
- cytosine + alpha-D-Ribose 1-phosphate ⇌ Cytidine + hydrogenphosphate in the cytosol. pyrimidine nucleoside phosphorylase cytosine (EC 2.4.2.2), encoded by SOI_RS04835. MetaNetX MNXR4547.
- Cytidine + Water + proton → Ammonium + Uridine in the cytosol. Cytidine Deaminase (EC 3.5.4.5), encoded by SOI_RS04845. Rhea 16072; KEGG R01878; MetaNetX MNXR97039.
- dCMP + Water + proton ⇌ dUMP + Ammonium in the cytosol. DCMP Deaminase (EC 3.5.4.12), encoded by SOI_RS16315. Rhea 22927; KEGG R01663; MetaNetX MNXR97185.
- dUMP + Water → Deoxyuridine + hydrogenphosphate in the cytosol. 5-Nucleotidase (dUMP) (EC 3.1.3.5, 3.1.3.89), encoded by SOI_RS04500. Rhea 29358; KEGG R02102; MetaNetX MNXR102028.
- (S)-dihydroorotate + Nicotinamide adenine dinucleotide → proton + Nicotinamide adenine dinucleotide - reduced + Orotate in the cytosol. NAD dependent dihydoorotic acid dehydrogenase, encoded by 1157388.3.1643_11.peg or 1157388.3.1644_10.peg.
- 5,6-dihydrouracil + Water → N-carbamoyl-beta-alaninate + proton in the cytosol. Dihydropyrimidinase (5, 6-Dihydrouracil) (EC 3.5.2.2), encoded by SOI_RS16765. Rhea 16124; KEGG R02269; MetaNetX MNXR97432.
- 5,6-dihydrothymine + Water → 3-Ureidoisobutyrate + proton in the cytosol. Dihydropyrimidinase (Dihydrothymine) (EC 3.5.2.2), encoded by SOI_RS16765. MetaNetX MNXR97433.
- dUTP + Water → dUMP + proton + Diphosphate in the cytosol. DUTP Diphosphatase (EC 3.6.1.-, 3.6.1.23, 3.6.1.9), encoded by SOI_RS04395. Rhea 10251; KEGG R02100; MetaNetX MNXR97822.
- 5-Methylcytosine + Water + proton → Ammonium + Thymine in the cytosol. 5-Methylcytosine aminohydrolase (EC 3.5.4.1), encoded by SOI_RS09930 or SOI_RS06070 or SOI_RS09925 or SOI_RS06125. MetaNetX MNXR83288.
- Water + UMP → hydrogenphosphate + Uridine in the cytosol. 5-Nucleotidase (UMP) (EC 3.1.3.5), encoded by SOI_RS04500. Rhea 29362; KEGG R00963; MetaNetX MNXR102032.
- dCMP + Water → Deoxycytidine + hydrogenphosphate in the cytosol. 5-Nucleotidase (dCMP) (EC 3.1.3.5, 3.1.3.89), encoded by SOI_RS04500. Rhea 29366; KEGG R01664; MetaNetX MNXR102033.
- Deoxycytidine + Water + proton → Deoxyuridine + Ammonium in the cytosol. Deoxycytidine Deaminase (EC 3.5.4.5), encoded by SOI_RS04845. Rhea 13436; KEGG R02485; MetaNetX MNXR97207.
- CMP + Water → Cytidine + hydrogenphosphate in the cytosol. 5-Nucleotidase (CMP) (EC 3.1.3.5, 3.1.3.91), encoded by SOI_RS04500. Rhea 29370; KEGG R00511; MetaNetX MNXR102034.
- dTMP + Water → hydrogenphosphate + Thymidine in the cytosol. 5-Nucleotidase (dTMP) (EC 3.1.3.35, 3.1.3.5, 3.1.3.89), encoded by SOI_RS04500. Rhea 11083; KEGG R01569; MetaNetX MNXR102035.